Cardiolipin Biosynthesis CL(16:0/16:0/18:1(9Z)/14:0) (SMP0671802)

Organism: Escherichia coli DORA_B_14
Category: Metabolite Pathway / Metabolic
Propagated by homology from SMP0641422

Summary:
Phospholipids are membrane components in E. coli. The major phospholipids of E. coli are phosphatidylethanolamine, phosphatidylglycerol, and cardiolipin. All phospholipids contain sn-glycerol-3-phosphate esterified with fatty acids at the sn-1 and sn-2 positions. The reaction starts from a glycerone phosphate (dihydroxyacetone phosphate) produced in glycolysis. The glycerone phosphate is transformed into an sn-glycerol 3-phosphate (glycerol 3 phosphate) by NADPH-driven glycerol-3-phosphate dehydrogenase. sn-Glycerol 3-phosphate is transformed to a 1-acyl-sn-glycerol 3-phosphate (lysophosphatidic acid). This can be achieved by an sn-glycerol-3-phosphate acyltransferase that interacts either with a long-chain acyl-CoA or with an acyl-[acp]. The 1-acyl-sn-glycerol 3-phosphate is transformed into a 1,2-diacyl-sn-glycerol 3-phosphate (phosphatidic acid) through a 1-acylglycerol-3-phosphate O-acyltransferase. This compound is then converted into a CPD-diacylglycerol through a CTP phosphatidate cytididyltransferase. CPD-diacylglycerol can be transformed either into an L-1-phosphatidylserine or an L-1-phosphatidylglycerol-phosphate through a phosphatidylserine synthase or a phosphatidylglycerophosphate synthase, respectively. The L-1-phosphatidylserine transforms into L-1-phosphatidylethanolamine through a phosphatidylserine decarboxylase. On the other hand, L-1-phosphatidylglycerol-phosphate gets transformed into an L-1-phosphatidyl-glycerol through a phosphatidylglycerophosphatase. These 2 products combine to produce a cardiolipin and an ethanolamine. The L-1 phosphatidyl-glycerol can also interact with cardiolipin synthase resulting in a glycerol and a cardiolipin.

References:
PMID 8041620, PMID 9278503, PMID 16738553, PMID 10074094, PMID 6251087, PMID 6997313, PMID 1557036, PMID 2995358, PMID 2002065, PMID 9205837, PMID 3042771, PMID 7610040, PMID 2846511, PMID 8940025, PMID 9097039, PMID 2846510, PMID 8905232